sve_target_model_sco (kaist-sbml/gem): Porphyrin and chlorophyll metabolism
Organism: an organism or community that the file does not name
5 reactions and 10 genes.

1. ATP:cob(I)yrinic acid-a,c-diamide Cobeta-adenosyltransferase (R05220)
   Cob(I)yrinate a,c diamide + ATP <-> Adenosyl cobyrinate diamide + Inorganic triphosphate  (cytoplasm)
   Genes: SVEN_RS24970

2. adenosylcobinamide amidohydrolase (R05226)
   Adenosyl cobinamide + H2O <-> (R)-1-Aminopropan-2-ol + adenosyl-cobyric acid  (cytoplasm)
   Genes: SVEN_RS04510

3. Magnesium-protoporphyrin IX chelatase (R03877)
   H2O + Protoporphyrin + ATP + magnesium <-> ADP + 3 H+ + Mg-protoporphyrin IX + Phosphate  (cytoplasm)
   Genes: SVEN_RS07340 or SVEN_RS13615

4. sirohydrochlorin cobalt-lyase (R05807)
   Cobalt-sirohydrochlorin + 2 H+ <-> Co2+ + sirohydrochlorin  (cytoplasm)
   Genes: SVEN_RS15065 or SVEN_RS11115

5. Hemoglobin:oxygen oxidoreductase (alpha-methylene-oxydizing, hydroxylating) (R03683)
   carbon monoxide(1+) + Fe3+ + 3 H2O + biliverdin(2-) + Globin + Flavin adenine dinucleotide oxidized <-> Flavin adenine dinucleotide reduced + 3 O2 + Hemoglobin  (cytoplasm)
   Genes: SVEN_RS35660 or SVEN_RS09590 or SVEN_RS18645 or SVEN_RS10065